One subsystem of AGORA2 Escherichia coli KTE179, a genome-scale metabolic model of Escherichia coli KTE179, version 2.01: 20 reactions and 41 genes.

- 2-Hydroxy-3-oxoadipate + CO2 <=> 2-Oxoglutarate + glyoxylate + H+ in the cytosol. 2-Hydroxy-3-oxoadipate glyoxylate-lyase (carboxylating), encoded by WKW_RS12545.
- 2 glyoxylate + H+ => 2-Hydroxy-3-oxopropanoate + CO2 in the cytosol. glyoxalate carboligase (EC 4.1.1.47), encoded by WP_001331491.1 or WKW_RS21355.
- 3-hydroxypyruvate <=> 2-Hydroxy-3-oxopropanoate in the cytosol. hydroxypyruvate isomerase (EC 5.3.1.22), encoded by WKW_RS21350 or WKW_RS09810 or WP_000943566.1.
- 2-Hydroxy-3-oxopropanoate + H+ + NADH => D-glycerate + NAD+ in the cytosol. tartronate semialdehyde reductase irreversible, encoded by (WP_000765828.1 or WP_001363040.1 or WKW_RS21345 or WKW_RS07660) or (WKW_RS07660 or WKW_RS21345 or WP_001363040.1 or WP_000765828.1).
- ATP + D-glycerate => D-Glycerate 2-phosphate + ADP + H+ in the cytosol. Glycerate Kinase (EC 2.7.1.165, 2.7.1.31), encoded by WKW_RS16055 or WP_001296097.1 or WKW_RS11610.
- 2-Hydroxy-3-oxopropanoate + H+ + NADPH <=> D-glycerate + NADP+ in the cytosol. tartronate semialdehyde reductase, NADP (EC 1.1.1.60), encoded by (WP_001363040.1 or WP_000765828.1 or WKW_RS07660 or WKW_RS21345) or (WKW_RS21345 or WKW_RS07660 or WP_001363040.1 or WP_000765828.1).
- glyoxylate + H2O + NAD+ => 2 H+ + NADH + oxalate(2-) in the cytosol. Glyoxylate Oxidase, encoded by WP_001075686.1 or WP_000997839.1 or WP_001350830.1 or WP_000153502.1 or WP_000115979.1.
- CoA + H+ + L-malate <=> Acetyl-CoA + glyoxylate + H2O in the cytosol. Glyoxylate synthase, reversible (EC 2.3.3.9), encoded by 1169403.3.3256_45.peg or 1169403.3.4354_44.peg.
- Formate + NAD+ => CO2 + NADH in the cytosol. Formate Dehydrogenase (EC 1.2.1.2), encoded by WKW_RS16650 or (WKW_RS16660 or WKW_RS16665) or WKW_RS16655 or WKW_RS16540 or (WKW_RS03730 or WKW_RS03725) or WKW_RS03740 or WKW_RS03735 or WKW_RS03720.
- glycolaldehyde + H2O + NAD+ <=> glycolate + 2 H+ + NADH in the cytosol. Glycolaldehyde dehydrogenase (EC 1.2.1.21), encoded by WKW_RS16905.
- glycolate + O2 => glyoxylate + Hydrogen peroxide in the cytosol. Glycolate oxidase (EC 1.1.3.15), encoded by unknown gene and WKW_RS08425.
- glycolate + Ubiquinone-8 => glyoxylate + Ubiquinol-8 in the cytosol. Glycolate oxidase (EC 1.1.3.15), encoded by WKW_RS08430 and WKW_RS08435 and WKW_RS08425.
- glycolate + Menaquinone 8 => glyoxylate + Menaquinol 8 in the cytosol. Glycolate oxidase (EC 1.1.3.15), encoded by WKW_RS08430 and WKW_RS08425 and WKW_RS08435.
- 2-Demethylmenaquinone 8 + glycolate => 2-Demethylmenaquinol 8 + glyoxylate in the cytosol. Glycolate oxidase (EC 1.1.3.15), encoded by WKW_RS08435 and WKW_RS08425 and WKW_RS08430.
- H+ + (S)-lactaldehyde + NADH <=> (S)-propane-1,2-diol + NAD+ in the cytosol. lacaldehyde reductase (S-propane-1,2-diol forming) (EC 1.1.1.77), encoded by (WP_001363011.1 or WKW_RS09525) or (WKW_RS09525 or WP_001363011.1).
- 2-phosphonatoglycolate(3-) + H2O => glycolate + phosphate in the cytosol. Phosphoglycolate Phosphatase (EC 3.1.3.18), encoded by WKW_RS06440 or WP_001031712.1.
- H+ + L-tartrate => CO2 + D-glycerate in the cytosol. (R,R)-tartrate carboxy-lyase (D-glycerate-forming), irreversible, encoded by WKW_RS0124715 and WKW_RS0124715.
- L-tartrate => H2O + Oxaloacetate in the cytosol. L(+)-tartrate dehydratase (EC 4.2.1.32), encoded by WKW_RS07925 or WKW_RS07930.
- NAD+ + L-tartrate <=> H+ + NADH + Oxaloglycolate in the cytosol. tartrate dehydrogenase (EC 1.1.1.93), encoded by (WKW_RS0124715 and WKW_RS0124715) or WKW_RS0124715.
- NAD+ + meso-Tartrate <=> H+ + NADH + Oxaloglycolate in the cytosol. meso-Tartaric acid:NAD+ oxidoreductase (EC 1.1.1.93), encoded by (WKW_RS0124715 and WKW_RS0124715) or WKW_RS0124715.

Genes: WKW_RS12545, WKW_RS16650, WKW_RS16660, WKW_RS16665, WKW_RS16655, WKW_RS16540, WKW_RS03730, WKW_RS03725, WKW_RS03740, WKW_RS03735, WKW_RS03720, WKW_RS16905, WP_001331491.1, WKW_RS21355, WP_001075686.1, WP_000997839.1, WP_001350830.1, WP_000153502.1, WP_000115979.1, 1169403.3.3256_45.peg, 1169403.3.4354_44.peg, WKW_RS16055, WP_001296097.1, WKW_RS11610, WKW_RS08425, WKW_RS08430, WKW_RS08435, WKW_RS21350, WKW_RS09810, WP_000943566.1, WP_001363011.1, WKW_RS09525, WKW_RS06440, WP_001031712.1, WKW_RS0124715, WKW_RS07925, WKW_RS07930, WP_000765828.1, WP_001363040.1, WKW_RS21345, WKW_RS07660

Subsystem: Glyoxylate and dicarboxylate metabolism